One subsystem of AGORA2 Erysipelotrichaceae bacterium I46, a genome-scale metabolic model of Erysipelotrichaceae bacterium I46, version 2.01: 8 reactions and 15 genes.

1. Alanine Racemase, EC 5.1.1.1
   L-alanine ⇌ D-alanine  (cytosol)
   Genes: A4V01_RS16065 or A4V01_RS16070 or A4V01_RS18475

2. D-alanine--D-alanine ligase (EC 6.3.2.4)
   2 D-alanine + ATP → ADP + D-Alanyl-D-alanine + proton + hydrogenphosphate  (cytosol)

3. Argininosuccinate Synthase, EC 6.3.4.5
   L-aspartate + ATP + L-citrulline → AMP + N(omega)-(L-Arginino)succinate + proton + Diphosphate  (cytosol)
   Genes: A4V01_RS14775

4. Argininosuccinate Lyase, EC 4.3.2.1
   N(omega)-(L-Arginino)succinate ⇌ L-arginine + Fumarate  (cytosol)
   Genes: A4V01_RS14770

5. Asparagine Synthase (Glutamine-Hydrolysing), EC 6.3.5.4
   L-aspartate + ATP + L-glutamine + Water → AMP + L-asparagine + L-glutamate + proton + Diphosphate  (cytosol)
   Genes: A4V01_RS11555 or A4V01_RS06775

6. Aspartate Transaminase, EC 2.6.1.1
   2-Oxoglutarate + L-aspartate ⇌ L-glutamate + Oxaloacetate  (cytosol)
   Genes: A4V01_RS01530 or A4V01_RS15945 or A4V01_RS04140 or A4V01_RS03640 or A4V01_RS11180 or A4V01_RS07530

7. asparagine synthetase, EC 6.3.1.1
   L-aspartate + ATP + Ammonium → AMP + L-asparagine + proton + Diphosphate  (cytosol)
   Genes: A4V01_RS09810

8. L-aspartase, EC 4.3.1.1
   L-aspartate → Fumarate + Ammonium  (cytosol)
   Genes: A4V01_RS11505

Genes: A4V01_RS16065, A4V01_RS16070, A4V01_RS18475, A4V01_RS14770, A4V01_RS14775, A4V01_RS11555, A4V01_RS06775, A4V01_RS09810, A4V01_RS11505, A4V01_RS01530, A4V01_RS15945, A4V01_RS04140, A4V01_RS03640, A4V01_RS11180, A4V01_RS07530

Subsystem: Alanine and aspartate metabolism